One subsystem of blankName (QuantitativeBiology/ai-hackathon-humangem), a genome-scale metabolic model of Homo sapiens: 34 reactions and 10 genes.

reaction | equation | compartment | EC | gene rule | PMID
calciol,NADPH-hemoprotein reductase:oxygen oxidoreductase (25-hydroxylating) | H+ + NADPH + O2 + vitamin D3 => calcidiol + H2O + NADP+ | mitochondria | 1.14.13.- | CYP2E1 or CYP27A1 | 7937829
MAR02130 | 23s,25-dihydroxyvitamin D3 + H2O + NADP+ <=> calcidiol + H+ + NADPH + O2 | mitochondria | 1.14.13.- | COQ6 or CYP2E1 or CYP4V2 | 11012668
MAR02138 | calcidiol + H+ + NADPH + O2 => (24R)-24,25-dihydroxycalciol + H2O + NADP+ | mitochondria | 1.14.13.126 | CYP24A1 | 12466393, 12485911
MAR02140 | (24R)-24,25-dihydroxycalciol + H+ + NADH + O2 => calcitetrol + H2O + NAD+ | mitochondria | 1.14.13.126 | CYP24A1 | -
MAR02143 | calcitetrol + H+ + NADPH + O2 => 24-oxo-1alpha,25-dihydroxyvitamin D3 + 2 H2O + NADP+ | mitochondria | 1.14.13.- | COQ6 or CYP2E1 or CYP4V2 | -
MAR02145 | 24-oxo-1alpha,25-dihydroxyvitamin D3 + H+ + NADPH + O2 => 24-oxo-1alpha,23,25-trihydroxyvitamin D3 + H2O + NADP+ | mitochondria | 1.14.13.- | COQ6 or CYP2E1 or CYP4V2 | 11012668
MAR08006 | (24R)-24,25-dihydroxycalciol + H+ + NADPH + O2 => calcitetrol + H2O + NADP+ | mitochondria | - | - | -
MAR02767 | (24R)-24,25-dihydroxycalciol + H+ + NADH + O2 => 23S,25,26-trihydroxyvitamin D3 + H2O + NAD+ | mitochondria | 3.4.24.16 | CYP24A1 | 11012668
MAR02134 | 23S,25,26-trihydroxyvitamin D3 + O2 => 25-hydroxyvitamin D3-26,23-lactol + H2O2 | mitochondria | 1.14.13.- | COQ6 or CYP2E1 or CYP4V2 | 11012668
MAR02136 | 25-hydroxyvitamin D3-26,23-lactol + O2 => 25-hydroxyvitamin D3-26,23-lactone + H2O2 | mitochondria | 1.14.13.- | COQ6 or CYP2E1 or CYP4V2 | 11012668
calcidiol,adrenodoxin:oxygen oxidoreductase (1-hydroxylating) | calcidiol + H+ + NADPH + O2 => calcitriol + H2O + NADP+ | mitochondria | - | LRP2 and CUBN and CYP27B1 and GC | -
MAR02132 | 23s,25-dihydroxyvitamin D3 + H+ + NADH + O2 => 23S,25,26-trihydroxyvitamin D3 + H2O + NAD+ | mitochondria | 1.14.13.- | COQ6 or CYP2E1 or CYP4V2 | 11012668
MAR07996 | H+ + NADPH + O2 + vitamin D2 => 25-hydroxyvitamin D2 + H2O + NADP+ | mitochondria | 1.14.13.15 | CYP27A1 | -
MAR07999 | 25-hydroxyvitamin D2 + H+ + NADPH + O2 => 24R,25-dihyoxyvitamin D2 + H2O + NADP+ | mitochondria | 1.14.13.126 | CYP24A1 | -
MAR08003 | 24R,25-dihyoxyvitamin D2 + H+ + NADPH + O2 => 1-alpha,24R,25-trihydroxyvitamin D2 + H2O + NADP+ | mitochondria | - | - | -
MAR08004 | 25-hydroxyvitamin D2 + H+ + NADPH + O2 => 1-alpha,25-dihydroxyvitamin D2 + H2O + NADP+ | mitochondria | - | LRP2 and CUBN and CYP27B1 and GC | -
MAR08005 | 1-alpha,25-dihydroxyvitamin D2 + H+ + NADPH + O2 => 1-alpha,24R,25-trihydroxyvitamin D2 + H2O + NADP+ | mitochondria | - | - | -
MAR08012 | lumisterol 3 <=> previtamin D3 | cytosol | - | - | -
MAR08011 | previtamin D3 <=> provitamin D3 | cytosol | - | - | -
MAR02114 | provitamin D3 => vitamin D3 | cytosol | - | - | -
calciol,NADPH-hemoprotein reductase:oxygen oxidoreductase (25-hydroxylating) | H+ + NADPH + O2 + vitamin D3 => calcidiol + H2O + NADP+ | cytosol | 1.14.13.159 | CYP2R1 | 15465040, 7937829
calcidiol,adrenodoxin:oxygen oxidoreductase (1-hydroxylating) | calcidiol + H+ + NADPH + O2 => calcitriol + H2O + NADP+ | cytosol | 1.14.13.13 | LRP2 and CUBN and CYP27B1 and GC | 11856765, 12855575
MAR02129 | calcidiol + H+ + NADPH + O2 => 23s,25-dihydroxyvitamin D3 + H2O + NADP+ | cytosol | 1.14.13.- | COQ6 or CYP2E1 or CYP4V2 | 11012668
MAR02131 | 23s,25-dihydroxyvitamin D3 + H+ + NADH + O2 => 23S,25,26-trihydroxyvitamin D3 + H2O + NAD+ | cytosol | 1.14.13.- | COQ6 or CYP2E1 or CYP4V2 | 11012668
MAR02133 | 23S,25,26-trihydroxyvitamin D3 + O2 => 25-hydroxyvitamin D3-26,23-lactol + H2O2 | cytosol | 1.14.13.- | COQ6 or CYP2E1 or CYP4V2 | 11012668
MAR02135 | 25-hydroxyvitamin D3-26,23-lactol + O2 => 25-hydroxyvitamin D3-26,23-lactone + H2O2 | cytosol | 1.14.13.- | COQ6 or CYP2E1 or CYP4V2 | 11012668
MAR02137 | calcidiol + H+ + NADPH + O2 => (24R)-24,25-dihydroxycalciol + H2O + NADP+ | cytosol | 1.14.13.126 | CYP24A1 | 12466393, 12485911
MAR02139 | (24R)-24,25-dihydroxycalciol + H+ + NADH + O2 => calcitetrol + H2O + NAD+ | cytosol | 1.14.13.126 | CYP24A1 | -
MAR02142 | calcitetrol + H+ + NADPH + O2 => 24-oxo-1alpha,25-dihydroxyvitamin D3 + 2 H2O + NADP+ | cytosol | 1.14.13.- | COQ6 or CYP2E1 or CYP4V2 | -
MAR02144 | 24-oxo-1alpha,25-dihydroxyvitamin D3 + H+ + NADPH + O2 => 24-oxo-1alpha,23,25-trihydroxyvitamin D3 + H2O + NADP+ | cytosol | 1.14.13.- | COQ6 or CYP2E1 or CYP4V2 | 11012668
MAR08014 | previtamin D3 <=> vitamin D3 | cytosol | - | - | -
MAR08013 | previtamin D3 <=> tachysterol 3 | cytosol | - | - | -
MAR03435 | NADPH + O2 + 24,25,26,27-Tetranor-23-Oxo-Hydroxyvitamin D3 => calcitroic acid + H2O + NADP+ | cytosol | 2.3.1.16 | - | 11012668
MAR03436 | NADPH + O2 + 24,25,26,27-Tetranor-23-Oxo-Hydroxyvitamin D3 => calcitroic acid + H2O + NADP+ | mitochondria | - | CYP24A1 | 11012668

Subsystem: Vitamin D metabolism